One subsystem of Model Exported from COBRA Toolbox (Ampholyt/ppa-yli-comparison), a genome-scale metabolic model of Yarrowia lipolytica CLIB122: 41 reactions and 18 genes.

1. acyl-CoA:sterol acyltransferase (oleoyl-CoA:episterol), ER membrane
   oleoyl-CoA + episterol <-> CoA + episteryl oleate  (cytoplasm)
   Genes: YALI0F06578g

2. acyl-CoA:sterol acyltransferase (oleoyl-CoA:ergosterol), ER membrane
   oleoyl-CoA + ergosterol <-> CoA + ergosteryl oleate  (cytoplasm)
   Genes: YALI0F06578g

3. acyl-CoA:sterol acyltransferase (oleoyl-CoA:fecosterol), ER membrane
   oleoyl-CoA + fecosterol <-> CoA + fecosteryl oleate  (cytoplasm)
   Genes: YALI0F06578g

4. acyl-CoA:sterol acyltransferase (oleoyl-CoA:lanosterol), ER membrane
   oleoyl-CoA + lanosterol <-> CoA + lanosteryl oleate  (cytoplasm)
   Genes: YALI0F06578g

5. acyl-CoA:sterol acyltransferase (oleoyl-CoA:zymosterol), ER membrane
   oleoyl-CoA + zymosterol <-> CoA + zymosteryl oleate  (cytoplasm)
   Genes: YALI0F06578g

6. acyl-CoA:sterol acyltransferase (palmitoleoyl-CoA:episterol), ER membrane
   episterol + palmitoleoyl-CoA <-> CoA + episteryl palmitoleate  (cytoplasm)
   Genes: YALI0F06578g

7. acyl-CoA:sterol acyltransferase (palmitoleoyl-CoA:ergosterol), ER membrane
   ergosterol + palmitoleoyl-CoA <-> CoA + ergosteryl palmitoleate  (cytoplasm)
   Genes: YALI0F06578g

8. acyl-CoA:sterol acyltransferase (palmitoleoyl-CoA:fecosterol), ER membrane
   fecosterol + palmitoleoyl-CoA <-> CoA + fecosteryl palmitoleate  (cytoplasm)
   Genes: YALI0F06578g

9. acyl-CoA:sterol acyltransferase (palmitoleoyl-CoA:lanosterol), ER membrane
   lanosterol + palmitoleoyl-CoA <-> CoA + lanosteryl palmitoleate  (cytoplasm)
   Genes: YALI0F06578g

10. acyl-CoA:sterol acyltransferase (palmitoleoyl-CoA:zymosterol), ER membrane
   zymosterol + palmitoleoyl-CoA <-> CoA + zymosteryl palmitoleate  (cytoplasm)
   Genes: YALI0F06578g

11. C-s24 sterol reductase
   H+_p+1 + NADPH + ergosta-5,7,22,24(28)-tetraen-3beta-ol -> NADP(+) + ergosterol  (cytoplasm)
   Genes: YALI0D19206g

12. lanosterol synthase
   (S)-2,3-epoxysqualene -> lanosterol  (cytoplasm)
   Genes: YALI0F04378g

13. cytochrome P450 lanosterol 14-alpha-demethylase (NADP)
   2 H+_p+1 + 3 NADPH + 3 oxygen + lanosterol -> 4 H2O + formate + 3 NADP(+) + 4,4-dimethyl-5alpha-cholesta-8,14,24-trien-3beta-ol  (cytoplasm)
   Genes: YALI0D04422g and YALI0B05126g

14. C-14 sterol reductase
   H+_p+1 + NADPH + 4,4-dimethyl-5alpha-cholesta-8,14,24-trien-3beta-ol -> NADP(+) + 14-demethyllanosterol  (cytoplasm)
   Genes: YALI0B23298g

15. C-4 sterol methyl oxidase (4,4-dimethylzymosterol)
   3 H+_p+1 + 3 NADPH + 3 oxygen + 14-demethyllanosterol -> 4 H2O + 3 NADP(+) + 4beta-methylzymosterol-4alpha-carboxylic acid  (cytoplasm)
   Genes: YALI0F11297g

16. C-3 sterol dehydrogenase (4-methylzymosterol)
   NADP(+) + 4beta-methylzymosterol-4alpha-carboxylic acid -> H+_p+1 + NADPH + CO2 + 3-dehydro-4-methylzymosterol  (cytoplasm)
   Genes: YALI0C22165g

17. C-22 sterol desaturase (NADP)
   H+_p+1 + NADPH + oxygen + ergosta-5,7,24(28)-trien-3beta-ol -> 2 H2O + NADP(+) + ergosta-5,7,22,24(28)-tetraen-3beta-ol  (cytoplasm)
   Genes: YALI0A18062g

18. C-3 sterol dehydrogenase
   NADP(+) + zymosterol intermediate 1c -> H+_p+1 + NADPH + CO2 + zymosterol intermediate 2  (cytoplasm)
   Genes: YALI0C22165g

19. C-3 sterol keto reductase (4-methylzymosterol)
   H+_p+1 + NADPH + 3-dehydro-4-methylzymosterol -> NADP(+) + 4alpha-methylzymosterol  (cytoplasm)
   Genes: YALI0B17644g

20. C-4 methyl sterol oxidase
   H+_p+1 + NADPH + oxygen + 4alpha-methylzymosterol -> H2O + NADP(+) + zymosterol intermediate 1a  (cytoplasm)
   Genes: YALI0F11297g

21. C-4 methyl sterol oxidase
   H+_p+1 + NADPH + oxygen + zymosterol intermediate 1a -> 2 H2O + NADP(+) + zymosterol intermediate 1b  (cytoplasm)
   Genes: YALI0F11297g

22. C-4 methyl sterol oxidase
   H+_p+1 + NADPH + oxygen + zymosterol intermediate 1b -> H2O + NADP(+) + zymosterol intermediate 1c  (cytoplasm)
   Genes: YALI0F11297g

23. C-3 sterol keto reductase (zymosterol)
   H+_p+1 + NADPH + zymosterol intermediate 2 -> NADP(+) + zymosterol  (cytoplasm)
   Genes: YALI0B17644g

24. S-adenosyl-methionine delta-24-sterol-c-methyltransferase
   S-adenosyl-L-methionine + zymosterol -> H+_p+1 + S-adenosyl-L-homocysteine + fecosterol  (cytoplasm)
   Genes: YALI0F08701g

25. C-5 sterol desaturase
   H+_p+1 + NADPH + oxygen + episterol -> 2 H2O + NADP(+) + ergosta-5,7,24(28)-trien-3beta-ol  (cytoplasm)
   Genes: YALI0D20878g

26. squalene synthase
   H+_p+1 + NADPH + 2 farnesyl diphosphate -> NADP(+) + 2 diphosphate + squalene  (cytoplasm)
   Genes: YALI0A10076g

27. C-8 sterol isomerase
   fecosterol -> episterol  (cytoplasm)
   Genes: YALI0B17204g or YALI0E32065g

28. squalene epoxidase (NAD)
   H+_p+1 + oxygen + NADH + squalene -> H2O + (S)-2,3-epoxysqualene + NAD  (cytoplasm)
   Genes: YALI0E15730g Closed in the default model.

29. squalene epoxidase (NADP)
   H+_p+1 + NADPH + oxygen + squalene -> NADP(+) + H2O + (S)-2,3-epoxysqualene  (cytoplasm)
   Genes: YALI0E15730g

30. ergosteryl ester hydrolase (16:1), lipid particle
   ergosteryl palmitoleate + H2O -> ergosterol + H+_p+1 + palmitoleate  (cytoplasm)
   Genes: YALI0E32035g or YALI0E00528g

31. ergosteryl ester hydrolase (18:1), lipid particle
   H2O + ergosteryl oleate -> ergosterol + H+_p+1 + oleate  (cytoplasm)
   Genes: YALI0E32035g or YALI0E00528g

32. episteryl ester hydrolase (16:1), lipid particle
   H2O + episteryl palmitoleate -> H+_p+1 + palmitoleate + episterol  (cytoplasm)
   Genes: YALI0E00528g

33. episteryl ester hydrolase (18:1), lipid particle
   H2O + episteryl oleate -> H+_p+1 + oleate + episterol  (cytoplasm)
   Genes: YALI0E00528g

34. fecosteryl ester hydrolase (16:1), lipid particle
   H2O + fecosteryl palmitoleate -> H+_p+1 + palmitoleate + fecosterol  (cytoplasm)
   Genes: YALI0E00528g

35. fecosteryl ester hydrolase (18:1), lipid particle
   H2O + fecosteryl oleate -> H+_p+1 + oleate + fecosterol  (cytoplasm)
   Genes: YALI0E00528g

36. lanosteryl ester hydrolase (16:1), lipid particle
   H2O + lanosteryl palmitoleate -> H+_p+1 + palmitoleate + lanosterol  (cytoplasm)
   Genes: YALI0E00528g

37. lanosteryl ester hydrolase (18:1), lipid particle
   H2O + lanosteryl oleate -> H+_p+1 + oleate + lanosterol  (cytoplasm)
   Genes: YALI0E00528g

38. zymosteryl ester hydrolase (16:1), lipid particle
   H2O + zymosteryl palmitoleate -> H+_p+1 + palmitoleate + zymosterol  (cytoplasm)
   Genes: YALI0E00528g

39. zymosteryl ester hydrolase (18:1), lipid particle
   H2O + zymosteryl oleate -> H+_p+1 + oleate + zymosterol  (cytoplasm)
   Genes: YALI0E00528g

40. zymosteryl ester hydrolase (16:1), cell envelope
   H2O + zymosteryl palmitoleate -> H+_p+1 + zymosterol + palmitoleate  (cytoplasm)
   Genes: YALI0E00528g

41. zymosteryl ester hydrolase (18:1), cell envelope
   H2O + zymosteryl oleate -> H+_p+1 + zymosterol + oleate  (cytoplasm)
   Genes: YALI0E00528g

Subsystem: Steroid biosynthesis